Lysine metabolism in an organism or community that the file does not name
Subsystem of Automatically generated model for Zebrafish-Brain-dko - Zebrafish-Brain-dko (SimonLammmm/ad-pd-retinoid), a genome-scale metabolic model of an organism or community that the file does not name. It holds 4 reactions.
The model file names no subsystems; reactions are grouped by the subsystem or pathway that their identifiers have in BiGG, VMH, KEGG or MetaCyc, so a group may be only a fragment of its pathway.

1. N6-(L-1,3-Dicarboxypropyl)-L-lysine:NADP+ oxidoreductase (L-lysine-forming) [mitochondria] (SACCD3m), EC 1.5.1.8
   NADPH + 2-Oxoglutarate + L-Lysine + H+ => H2O + NADP+ + L Saccharopine C11H19N2O6  (mitochondrial matrix)

2. N6-(L-1,3-Dicarboxypropyl)-L-lysine:NADP+ oxidoreductase [mitochondria] (SACCD4m), EC 1.5.1.10, 1.5.1.9
   H2O + NADP+ + L Saccharopine C11H19N2O6 => NADPH + L-Glutamate + H+ + L 2 Aminoadipate 6 semialdehyde C6H11NO3  (mitochondrial matrix)

3. L-2-Aminoadipate-6-semialdehyde:NAD+ 6-oxidoreductase [mitochondria] (AASAD3m), EC 1.2.1.31
   H2O + NAD+ + L 2 Aminoadipate 6 semialdehyde C6H11NO3 => NADH + H+ + L 2 Aminoadipate C6H10NO4  (mitochondrial matrix)

4. 2-oxoadipate dehydrogenase complex [mitochondria] (2OXOADOXm), EC 2.3.1.61, 1.8.1.4, 1.2.4.2
   NAD+ + CoA + 2-Oxoadipate C6H6O5 => NADH + CO2 + H+ + Glutaryl-CoA  (mitochondrial matrix)